Phenylpropanoid biosynthesis in an organism or community that the file does not name
Subsystem of 1496.3126.PATRIC.KEGGprot.bhi (csbl/cdifficile_diet_interactions), a genome-scale metabolic model of an organism or community that the file does not name. It holds 4 reactions and 4 genes.
The model file names no subsystems; reactions are grouped by the subsystem or pathway that their identifiers have in BiGG, VMH, KEGG or MetaCyc, so a group may be only a fragment of its pathway.
Identifiers like now:GBF35_11770 are KEGG genes, often of other species, which seem to stand in for this genome's matching genes.

reaction | equation | compartment | EC | gene rule | PMID
Beta-D-Glucosyl-2-Coumarinate Glucohydrolase | beta-D-Glucosyl-2-coumarinate + H2O <-> 2-Coumarinate + beta-D-Glucose | cytosol | 3.2.1.21 | now:GBF35_11770 or noa:BKM31_32915 | -
phenylacrylic acid decarboxylase | 4-Coumarate + H+ -> 4-Vinylphenol + CO2 | cytosol | 4.1.1.- | din:Selin_2041 | -
rxn02415 | Caffeate + H+ -> 3,4-Dihydroxystyrene + CO2 | cytosol | 4.1.1.- | din:Selin_2041 | -
S-Adenosyl-L-Methionine:Caffeoyl-Coa 3-O-Methyltransferase | 5-Hydroxyferuloyl-CoA + S-Adenosyl-L-methionine <-> Sinapoyl-CoA + S-Adenosyl-homocysteine + H+ | cytosol | 2.1.1.104 | bce:BC4378 | -

Genes: now:GBF35_11770, noa:BKM31_32915, din:Selin_2041, bce:BC4378